One subsystem of B_thetaiotaomicron_VPI5482 (cumbof/muODE), a genome-scale metabolic model of an organism or community that the file does not name: 9 reactions and 2 genes.

1. AMP:diphosphate phospho-D-ribosyltransferase, EC 2.4.2.7
   PRPP + Adenine => H+ + AMP + PPi  (cytosol)
   Genes: NC_004663_1_3350
   KEGG R00190; MetaNetX MNXR95482

2. IMP:diphosphate phospho-D-ribosyltransferase, EC 2.4.2.8
   PRPP + HYXN => H+ + PPi + IMP  (cytosol)
   KEGG R01132; MetaNetX MNXR100752

3. GMP:diphosphate 5-phospho-alpha-D-ribosyltransferase, EC 2.4.2.22
   PRPP + Guanine => H+ + PPi + GMP  (cytosol)
   Genes: NC_004663_1_3350
   KEGG R01229; MetaNetX MNXR100409

4. XMP:pyrophosphate phosphoribosyltransferase, EC 2.4.2.22
   PRPP + XAN => H+ + PPi + XMP  (cytosol)
   Genes: NC_004663_1_435
   KEGG R02142; MetaNetX MNXR105243

5. 1-(5'-Phosphoribosyl)-5-amino-4-imidazolecarboxamide:pyrophosphate phosphoribosyltransferase, EC 2.4.2.7
   PRPP + 5-Amino-4-imidazolecarboxyamide => H+ + PPi + AICAR  (cytosol)
   Genes: NC_004663_1_3350
   KEGG R04378; MetaNetX MNXR95483

6. adenine phosphoribosyltransferase, EC 2.4.2.7
   H+ + PPi + AICAR <=> PRPP + C04051  (cytosol)
   Genes: NC_004663_1_3350
   KEGG R04378; MetaNetX MNXR95483

7. 6-thioinosine 5'-monophosphate:diphosphate phospho-D-ribosyltransferase, EC 2.4.2.8
   PRPP + Mercaptopurine <=> PPi + 6-Thioinosine 5'-monophosphate  (cytosol)
   KEGG R08237; MetaNetX MNXR95099

8. 6-methylthiopurine 5'-monophosphate ribonucleotide:diphosphate phospho-D-ribosyltransferase, EC 2.4.2.8
   PRPP + 6-Methylmercaptopurine => PPi + 6-Methylthioinosine-5'-monophosphate  (cytosol)
   KEGG R08238; MetaNetX MNXR111796

9. 6-thioguanosine monophosphate:diphosphate phospho-D-ribosyltransferase, EC 2.4.2.8
   PRPP + Thioguanine <=> PPi + 6-Thioguanosine monophosphate  (cytosol)
   KEGG R08245; MetaNetX MNXR104799

Subsystem: adenine salvage